bja00500 in an organism or community that the file does not name
Subsystem of noduleModel (diCenzo-Lab/011_2023_Soybean_FBA), a genome-scale metabolic model of an organism or community that the file does not name. It holds 9 reactions and 7 genes.
The model file names no subsystems; reactions are grouped by the subsystem or pathway that their identifiers have in BiGG, VMH, KEGG or MetaCyc, so a group may be only a fragment of its pathway.

1. Bacteroid_DGGHL
   Bacteroid_cellb + Bacteroid_h2o → 2 Bacteroid_glc_bD  (cytosol)
   Genes: Bacteroid_bll6177 or Bacteroid_blr1365 or Bacteroid_blr4657

2. Bacteroid_FFSD
   Bacteroid_h2o + Bacteroid_suc6p → Bacteroid_pi + Bacteroid_sucr  (cytosol)

3. Bacteroid_SAGH
   Bacteroid_h2o + Bacteroid_sucr → Bacteroid_fru_B + Bacteroid_glc_A  (cytosol)
   Genes: Bacteroid_blr0901

4. Bacteroid_MALT
   Bacteroid_h2o + Bacteroid_malt → 2 Bacteroid_glc_A  (cytosol)
   Genes: Bacteroid_blr0901

5. Bacteroid_TRE6PS
   Bacteroid_g6p_A + Bacteroid_udpg ⇌ 2 Bacteroid_h + Bacteroid_tre6p + Bacteroid_udp  (cytosol)
   Genes: Bacteroid_bll0322

6. Bacteroid_TRE6PP
   Bacteroid_h2o + Bacteroid_tre6p → Bacteroid_pi + Bacteroid_tre  (cytosol)
   Genes: Bacteroid_bll0323

7. Bacteroid_TREHS
   Bacteroid_malt ⇌ Bacteroid_tre  (cytosol)
   Genes: Bacteroid_blr6767

8. Bacteroid_DIMBOA
   Bacteroid_glus__D + Bacteroid_h2o → Bacteroid_glc_A + Bacteroid_roh  (cytosol)
   Genes: Bacteroid_bll6177 or Bacteroid_blr1365 or Bacteroid_blr4657

9. Bacteroid_UDPGGT
   Bacteroid_roh + Bacteroid_udpg → Bacteroid_glus__D + Bacteroid_h + Bacteroid_udp  (cytosol)